Vitamin A metabolism in Streptococcus sanguinis ATCC 29667
Subsystem of AGORA2 Streptococcus sanguinis ATCC 29667, a genome-scale metabolic model of Streptococcus sanguinis ATCC 29667, version 2.01. It holds 4 reactions and 8 genes.

1. Retinol Dehydrogenase (All-Trans) (RDH1), EC 1.1.1.1, 1.1.1.105
   NAD+ + All-trans-Retinol <-> H+ + NADH + All-trans-Retinal  (cytosol)
   Genes: HMPREF8573_RS07060 or WP_002896393.1 or HMPREF8573_RS03080 or HMPREF8573_RS05225 or HMPREF8573_RS00470
   Rhea 21287; KEGG R02124; MetaNetX MNXR103439

2. Retinol Isomerase (11-Cis) (RETI1), EC 5.2.1.7
   All-trans-Retinol <-> 11-cis-retinol  (cytosol)
   Genes: tpiA [WP_002900651.1]
   MetaNetX MNXR104002

3. Long-Chain-Alcohol O-Fatty-Acyltransferase (HMR_6671), EC 2.3.1.75, 2.3.1.76, 2.3.1.135
   Palmitoyl-CoA (n-C16:0CoA) + 11-cis-retinol <-> 11-Cis-Retinyl-Palmitate + CoA  (cytosol)
   Genes: HMPREF8573_RS08405 or WP_002902946.1
   KEGG R08381

4. Acyl-CoA:retinol O-acyltransferase (RTNLAT)
   Acyl coenzyme A + All-trans-Retinol <-> Retinyl Ester + CoA + H+  (cytosol)
   Genes: WP_002902946.1 or HMPREF8573_RS08405